2807624.3 (emmamglass/PATHGENN): Ubiquinone and other terpenoid-quinone biosynthesis
Organism: Staphylococcus sp. SM9054
22 reactions and 20 genes.
The model file names no subsystems; reactions are grouped by the subsystem or pathway that their identifiers have in BiGG, VMH, KEGG or MetaCyc, so a group may be only a fragment of its pathway.
Gene identifiers with a prefix, such as mdv:C5Q96_00430, appear to be sequence matches in KEGG and can belong to other species.

1. Tyrosine Transaminase (rxn37937_c), EC 2.6.1.1, 2.6.1.5, 2.6.1.57
   L-Tyrosine + 2-Oxoglutarate <=> p-hydroxyphenylpyruvate + L-Glutamate  (cytosol)
   Genes: mdv:C5Q96_00430 or tphg:FUT81_09625 or sac:SACOL2701 or sau:SA0679

2. R08774 (rxn15783_c), EC 2.1.1.201
   S-Adenosyl-L-methionine + 2-Polyprenyl-6-methoxy-1,4-benzoquinone <=> 2-Polyprenyl-3-methyl-6-methoxy-1,4-benzoquinone + S-Adenosyl-homocysteine + H+  (cytosol)
   Genes: sau:SA1303

3. S-Adenosyl-L-Methione:Demethylmenaquinone Methyltransferase (rxn06831_c), EC 2.1.1.163
   2dmmq7 + S-Adenosyl-L-methionine <=> mql7 + S-Adenosyl-homocysteine + H+  (cytosol)
   Genes: sau:SA1303

4. S-adenosyl-L-methione:demethylmenaquinol methyltransferase (rxn16584_c), EC 2.1.1.163
   Demethylmenaquinol + S-Adenosyl-L-methionine <=> Menaquinol + S-Adenosyl-homocysteine + H+  (cytosol)
   Genes: sau:SA1303

5. R05614 (rxn32357_c), EC 2.1.1.64
   2-Octaprenyl-3-methyl-5-hydroxy-6-methoxy-1,4-benzoquinone + S-Adenosyl-L-methionine <=> Ubiquinone-8 + S-Adenosyl-homocysteine + 3 H+  (cytosol)
   Genes: span:AWL63_07680

6. S-Adenosyl-L-Methionine:3-(All-Trans-Octaprenyl)Benzene-1,2-Diol 2-O-Methyltransferase (rxn03395_c), EC 2.1.1.222
   2-Octaprenyl-6-hydroxyphenol + S-Adenosyl-L-methionine <=> 2-Octaprenyl-6-methoxyphenol + S-Adenosyl-homocysteine + H+  (cytosol)
   Genes: span:AWL63_07680

7. S-Adenosyl-L-Methionine:3-Polyprenylcatechol 1-O-Methyltransferase; (rxn33220_c), EC 2.1.1.-, 2.1.1.222
   3-Polyprenylcatechol + S-Adenosyl-L-methionine <=> 2-Polyprenyl-6-methoxyphenol + S-Adenosyl-homocysteine + H+  (cytosol)
   Genes: span:AWL63_07680

8. R08781 (rxn15785_c), EC 2.1.1.114, 2.1.1.64
   2-Polyprenyl-3-methyl-5-hydroxy-6-methoxy-1,4-benzoquinone + S-Adenosyl-L-methionine <=> S-Adenosyl-homocysteine + Q  (cytosol)
   Genes: span:AWL63_07680

9. Nadh:Menaquinone Oxidoreductase (rxn11156_c), EC 1.6.5.2
   NADH + H+ + mql7 <=> NAD + Menaquinol  (cytosol)
   Genes: pdh:B9T62_06150 or bmyo:BG05_2706 or mii:BTJ40_11310 or swa:A284_10550

10. rxn03397_c, EC 2.1.1.201
   2-Octaprenyl-6-methoxy-1,4-benzoquinone + S-Adenosyl-L-methionine => 2-Octaprenyl-3-methyl-6-methoxy-1,4-benzoquinone + S-Adenosyl-homocysteine + H+  (cytosol)
   Genes: sau:SA1303

11. Menf (rxn19940_c), EC 5.4.4.2, 5.4.99.6
   Chorismate <=> Isochorismate  (cytosol)
   Genes: sau:SA0895

12. Sephchc Synthase (rxn17648_c), EC 2.2.1.9
   2-Oxoglutarate + H+ + Isochorismate => CO2 + 2-Succinyl-5-enolpyruvyl-6-hydroxy-3-cyclohexene-1-carboxylate  (cytosol)
   Genes: sau:SA0896

13. 5-Enolpyruvoyl-6-Hydroxy-2-Succinylcyclohex-3-Ene-1-Carboxylate Pyruvate-Lyase [(1R,6R)-6-Hydroxy-2-Succinylcyclohexa-2,4-Diene-1-Carboxylate-Forming] (rxn25492_c), EC 4.2.99.20
   2-Succinyl-5-enolpyruvyl-6-hydroxy-3-cyclohexene-1-carboxylate => Pyruvate + SHCHC  (cytosol)
   Genes: sau:SA0897

14. (1R,6R)-6-hydroxy-2-succinylcyclohexa-2,4-diene-1-carboxylate hydrolyase (2-succinylbenzoate-forming) (rxn20471_c), EC 4.2.1.113
   SHCHC => Succinylbenzoate + H2O  (cytosol)
   Genes: sac:SACOL1843

15. O-Succinylbenzoate:CoA ligase (AMP-forming) (rxn02831_c), EC 6.2.1.26
   Succinylbenzoate + ATP + CoA => Succinylbenzoyl-CoA + PPi + AMP + H+  (cytosol)
   Genes: sux:SAEMRSA15_17040

16. Naphthoate Synthase (rxn32673_c), EC 4.1.3.36
   H+ + Succinylbenzoyl-CoA <=> H2O + 1,4-Dihydroxy-2-naphthoyl-CoA  (cytosol)
   Genes: sau:SA0898

17. 1,4-dihydroxy-2-naphthoyl-CoA hydrolase (rxn25494_c), EC 3.1.2.28
   1,4-Dihydroxy-2-naphthoyl-CoA + H2O => CoA + H+ + 1-4-Dihydroxy-2-naphthoate  (cytosol)
   Genes: sdp:NCTC12225_02125

18. rxn04673 (rxn04673_c), EC 2.5.1.-
   1-4-Dihydroxy-2-naphthoate + Phytyl diphosphate => Demethylphylloquinone + CO2 + PPi + 2 H+  (cytosol)
   Genes: sau:SA0894

19. rxn04674 (rxn04674_c), EC 2.1.1.163
   Demethylphylloquinone + S-Adenosyl-L-methionine => Vitamin K1 + S-Adenosyl-homocysteine + H+  (cytosol)
   Genes: sau:SA1303

20. 4-Hydroxybenzoyl-CoA hydrolase (rxn00965_c), EC 3.1.2.23
   4-Hydroxybenzoyl-CoA + H2O => 4-Hydroxybenzoate + CoA + H+  (cytosol)
   Genes: ppud:DW66_4438

21. RXN-2562 (rxn23800_c), EC 2.1.1.95
   delta-Tocopherol + S-Adenosyl-L-methionine => beta-Tocopherol + S-Adenosyl-homocysteine + H+  (cytosol)
   Genes: cyn:Cyan7425_3207

22. S-adenosyl-L-methionine:gamma-tocopherol 5-O-methyltransferase (rxn27334_c), EC 2.1.1.95
   gamma-Tocopherol + S-Adenosyl-L-methionine => Vitamin E + S-Adenosyl-homocysteine + H+  (cytosol)
   Genes: cyn:Cyan7425_3207

Genes: mdv:C5Q96_00430, tphg:FUT81_09625, sac:SACOL2701, sau:SA0679, sau:SA1303, pdh:B9T62_06150, bmyo:BG05_2706, mii:BTJ40_11310, swa:A284_10550, sau:SA0895, ppud:DW66_4438, sac:SACOL1843, sau:SA0894, cyn:Cyan7425_3207, sau:SA0897, sux:SAEMRSA15_17040, sdp:NCTC12225_02125, sau:SA0896, span:AWL63_07680, sau:SA0898